Mergem of iBsu1103v2 translated to bigg (mergem v1.1.0) (felipeg210303/Bacillus_GEMs_Paper): Transport, Inner Membrane
Organism: an organism or community that the file does not name
31 reactions and 55 genes.
The model file names no subsystems; reactions are grouped by the subsystem or pathway that their identifiers have in BiGG, VMH, KEGG or MetaCyc, so a group may be only a fragment of its pathway.

- Phosphoenolpyruvate_C3H3O6P [cytosol] + Salicin_C13H18O7 [extracellular space] <=> Pyruvate_C3H3O3 [cytosol] + Salicin-6P_C13H18O10P [cytosol]. salicin transport via PEPPyr PTS, encoded by peg.1392 and peg.1393 and peg.3932.
- Phosphoenolpyruvate_C3H3O6P [cytosol] + D-Mannitol_C6H14O6 [extracellular space] <=> Pyruvate_C3H3O3 [cytosol] + D-mannitol-1-phosphate_C6H14O9P [cytosol]. mannitol transport via PEPPyr PTS, encoded by peg.1392 and peg.1393 and peg.399.
- Phosphoenolpyruvate_C3H3O6P [cytosol] + CELB_C12H22O11 [extracellular space] <=> Pyruvate_C3H3O3 [cytosol] + cellobiose 6-phoshate [cytosol]. cellobiose transport via PEPPyr PTS, encoded by (peg.3844 and peg.3862 and peg.3864) or (peg.3862 and peg.3863 and peg.3864) or (peg.581 and peg.582 and peg.583).
- Pyruvate_C3H3O3 [extracellular space] + H+_H [extracellular space] <=> Pyruvate_C3H3O3 [cytosol] + H+_H [cytosol]. Pyruvate transport via proton symport, encoded by BIOLOGGAPFILLING.
- H+_H [extracellular space] + alpha-Tolualdehyde_C8H8O [extracellular space] <=> H+_H [cytosol] + alpha-Tolualdehyde_C8H8O [cytosol]. Phenylacetaldehyde transport in via proton symport, encoded by GROWMATCH.
- H+_H [extracellular space] + L-Fucose_C6H12O5 [extracellular space] <=> H+_H [cytosol] + L-Fucose_C6H12O5 [cytosol]. L-Fucose transport in via proton symport, encoded by BIOLOGGAPFILLING.
- H+_H [extracellular space] + Allantoin_C4H6N4O3 [extracellular space] <=> H+_H [cytosol] + Allantoin_C4H6N4O3 [cytosol]. allantoin transport in via proton symport, encoded by peg.3654.
- H+_H [extracellular space] + D-Serine_C3H7NO3 [extracellular space] <=> H+_H [cytosol] + D-Serine_C3H7NO3 [cytosol]. D-serine transport in/out via proton symport, encoded by peg.562 or peg.2712.
- H+_H [extracellular space] + BET_C5H11NO2 [extracellular space] <=> H+_H [cytosol] + BET_C5H11NO2 [cytosol]. betaine (glycine betaine) transport in/out via proton symport, encoded by peg.3010.
- D-Glucose_C6H12O6 [extracellular space] + H+_H [extracellular space] <=> D-Glucose_C6H12O6 [cytosol] + H+_H [cytosol]. D-glucose transport in via proton symport, encoded by peg.1052 or peg.393.
- H+_H [cytosol] + chromate_H2O4Cr [extracellular space] => H+_H [extracellular space] + chromate_H2O4Cr [cytosol]. chromate transport out via proton antiport, encoded by peg.3619 or peg.3620.
- Mn2+_Mn [extracellular space] + H+_H [extracellular space] => Mn2+_Mn [cytosol] + H+_H [cytosol]. manganese transport in via proton symport, encoded by peg.436.
- H+_H [extracellular space] + beta-Alanine_C3H7NO2 [extracellular space] <=> H+_H [cytosol] + beta-Alanine_C3H7NO2 [cytosol]. beta-Alanine transport in via proton symport, encoded by peg.562.
- H+_H [extracellular space] + Acetoacetate_C4H5O3 [extracellular space] <=> H+_H [cytosol] + Acetoacetate_C4H5O3 [cytosol]. acetoacetate transport via proton symport, encoded by BIOLOGGAPFILLING.
- H+_H [extracellular space] + Glycolate_C2H3O3 [extracellular space] <=> H+_H [cytosol] + Glycolate_C2H3O3 [cytosol]. Glycolate transport via proton symport, encoded by peg.3425 or peg.307.
- H+_H [extracellular space] + Adenosine_C10H13N5O4 [extracellular space] <=> H+_H [cytosol] + Adenosine_C10H13N5O4 [cytosol]. ADNt2r, encoded by peg.3876 or peg.3654.
- H+_H [extracellular space] + Inosine_C10H12N4O5 [extracellular space] <=> H+_H [cytosol] + Inosine_C10H12N4O5 [cytosol]. INSt2r, encoded by peg.3876 or peg.3654.
- Zn2+_Zn [cytosol] + H+_H [extracellular space] + K+_K [extracellular space] <=> Zn2+_Zn [extracellular space] + H+_H [cytosol] + K+_K [cytosol]. ZN2t4, encoded by peg.2667.
- L-Glutamate_C5H8NO4 [extracellular space] + H+_H [extracellular space] <=> L-Glutamate_C5H8NO4 [cytosol] + H+_H [cytosol]. GLUt2, encoded by peg.1022 or peg.235.
- H+_H [extracellular space] + L-Leucine_C6H13NO2 [extracellular space] <=> H+_H [cytosol] + L-Leucine_C6H13NO2 [cytosol]. Branched chain amino acidH+ symporter (Leucine), encoded by (peg.2671 and peg.2672 and peg.2673) or peg.2963.
- H+_H [extracellular space] + Deoxycytidine_C9H13N3O4 [extracellular space] <=> H+_H [cytosol] + Deoxycytidine_C9H13N3O4 [cytosol]. Deoxycytidine ion-coupled transport, encoded by peg.3946 or peg.3907 or peg.3224.
- Phosphoenolpyruvate_C3H3O6P [cytosol] + TRHL_C12H22O11 [extracellular space] <=> Pyruvate_C3H3O3 [cytosol] + Trehalose 6-phosphate [cytosol]. trehalose transport via PEPPyr PTS (EC 2.7.1.69), encoded by peg.1392 and peg.1393 and peg.780.
- H2O_H2O [cytosol] + ATP_C10H13N5O13P3 [cytosol] + Amylotriose_C18H32O16 [extracellular space] => ADP_C10H13N5O10P2 [cytosol] + Phosphate_HO4P [cytosol] + H+_H [cytosol] + Amylotriose_C18H32O16 [cytosol]. Maltotriose transport via ABC system (EC 3.6.3), encoded by BIOLOGGAPFILLING.
- 2 Phosphate_HO4P [cytosol] + D-glucose-6-phosphate_C6H12O9P [extracellular space] <=> 2 Phosphate_HO4P [extracellular space] + D-glucose-6-phosphate_C6H12O9P [cytosol]. Glucose-6-phosphate transport via phosphate antiport, encoded by BIOLOGGAPFILLING.
- H2O_H2O [cytosol] + ATP_C10H13N5O13P3 [cytosol] + Ca2+_Ca [cytosol] => ADP_C10H13N5O10P2 [cytosol] + Phosphate_HO4P [cytosol] + Ca2+_Ca [extracellular space] + H+_H [cytosol]. calcium efflux  via ABC system (EC 3.6.3, 3.6.3.8), encoded by peg.1567.
- CO2_CO2 [extracellular space] <=> CO2_CO2 [cytosol]. CO2 transport via diffusion, spontaneous (no gene).
- H2O_H2O [cytosol] + ATP_C10H13N5O13P3 [cytosol] + D-Allose_C6H12O6 [extracellular space] => ADP_C10H13N5O10P2 [cytosol] + Phosphate_HO4P [cytosol] + H+_H [cytosol] + D-Allose_C6H12O6 [cytosol]. D-Allose ABC transport, encoded by BIOLOGGAPFILLING.
- H2O_H2O [cytosol] + ATP_C10H13N5O13P3 [cytosol] + Taurine_C2H7NO3S [extracellular space] => ADP_C10H13N5O10P2 [cytosol] + Phosphate_HO4P [cytosol] + H+_H [cytosol] + Taurine_C2H7NO3S [cytosol]. Taurine-ABC transport (EC 3.6.3.36), encoded by peg.882 and peg.883 and peg.884.
- H2O_H2O [cytosol] + ATP_C10H13N5O13P3 [cytosol] + L-Histidine_C6H9N3O2 [extracellular space] => ADP_C10H13N5O10P2 [cytosol] + Phosphate_HO4P [cytosol] + H+_H [cytosol] + L-Histidine_C6H9N3O2 [cytosol]. L-Histidine-ABC transport (EC 3.6.3.21), encoded by peg.2937 and peg.2938 and peg.2939 and peg.2941.
- H2O_H2O [cytosol] + ATP_C10H13N5O13P3 [cytosol] + Galactose_C6H12O6 [extracellular space] => ADP_C10H13N5O10P2 [cytosol] + Phosphate_HO4P [cytosol] + H+_H [cytosol] + Galactose_C6H12O6 [cytosol]. D-Galactose ABC transport (EC 3.6.3.17), encoded by (peg.3157 and peg.3158 and peg.3159 and peg.3160) or (peg.3030 and peg.3031 and peg.3032) or (peg.3261 and peg.3264 and peg.3265 and peg.3266).
- H2O_H2O [cytosol] + ATP_C10H13N5O13P3 [cytosol] + D-Glucose_C6H12O6 [extracellular space] => ADP_C10H13N5O10P2 [cytosol] + Phosphate_HO4P [cytosol] + D-Glucose_C6H12O6 [cytosol] + H+_H [cytosol]. D-Glucose-ABC transport (EC 3.6.3.17), encoded by (peg.3157 and peg.3158 and peg.3159 and peg.3160) or (peg.3030 and peg.3031 and peg.3032) or (peg.3261 and peg.3264 and peg.3265 and peg.3266).

Genes: GROWMATCH, BIOLOGGAPFILLING, peg.3654, peg.562, peg.2712, peg.1392, peg.1393, peg.3932, peg.436, peg.399, peg.3010, peg.1052, peg.393, peg.3619, peg.3620, peg.3844, peg.3862, peg.3864, peg.3863, peg.581, peg.582, peg.583, peg.1567, peg.3425, peg.307, peg.3876, peg.2667, peg.1022, peg.235, peg.2671, peg.2672, peg.2673, peg.2963, peg.3946, peg.3907, peg.3224, peg.882, peg.883, peg.884, peg.2937, peg.2938, peg.2939, peg.2941, peg.3157, peg.3158, peg.3159, peg.3160, peg.3030, peg.3031, peg.3032, peg.3261, peg.3264, peg.3265, peg.3266, peg.780